Path2Models BMID000000142045: Cysteine and methionine metabolism
Organism: Acidaminococcus intestini (strain RyC-MR95)
29 reactions and 24 genes.
The model assigns no subsystems; reactions are grouped by the KEGG pathway of their KEGG reaction, so a group may be only a fragment of its pathway. Arrows are two-way because the pipeline did not curate directions.

reaction | equation | compartment | EC | gene rule | PMID
ATP:L-aspartate 4-phosphotransferase | ATP + L-aspartate(1-) <-> 4-phosphonato-L-aspartic acid(2-) + ADP | intracellular | 2.7.2.4 | Acin_1130 | -
L-Aspartate-4-semialdehyde:NADP+ oxidoreductase (phosphorylating) | H(+) + 4-phosphonato-L-aspartic acid(2-) + NADPH <-> L-aspartate 4-semialdehyde + NADP(+) + phosphate | intracellular | 1.2.1.11 | Acin_1129 | -
L-Homoserine:NAD+ oxidoreductase | H(+) + NADH(2-) + L-aspartate 4-semialdehyde <-> L-homoserine zwitterion + NAD(+) | intracellular | 1.1.1.3 | Acin_1162 | -
L-homoserine:NADP+ oxidoreductase | H(+) + L-aspartate 4-semialdehyde + NADPH <-> L-homoserine zwitterion + NADP(+) | intracellular | 1.1.1.3 | Acin_1162 | -
Succinyl-CoA:L-homoserine O-succinyltransferase | CoA + O-succinyl-L-homoserinate(1-) <-> L-homoserine zwitterion + succinyl-CoA(5-) | intracellular | 2.3.1.46 | Acin_1815 | -
3-Mercaptolactate:NAD+ oxidoreductase | H(+) + NADH(2-) + 3-mercaptopyruvate <-> NAD(+) + 3-Mercaptolactate | intracellular | 1.1.1.27 | Acin_0505 or Acin_2417 | -
S-methyl-5'-thioadenosine:phosphate S-methyl-5-thio-alpha-D-ribosyl-transferase | adenine + S-methyl-5-thio-alpha-D-ribose 1-phosphate(2-) <-> 5'-S-methyl-5'-thioadenosine + phosphate | intracellular | 2.4.2.28 | Acin_1150 | -
Methylthioadenosine methylthioribohydrolase | adenine + 5-S-methyl-5-thio-alpha-D-ribofuranose <-> 5'-S-methyl-5'-thioadenosine + H2O | intracellular | 3.2.2.16, 3.2.2.9 | Acin_0659 | -
L-cystathionine L-homocysteine-lyase (deaminating; pyruvate-forming) | H2O + L-cystathionine dizwitterion <-> homocysteine zwitterion + NH4(+) + pyruvate | intracellular | 4.4.1.8 | Acin_1544 or Acin_2049 | -
5-Methyltetrahydrofolate:L-homocysteine S-methyltransferase | L-methionine zwitterion + (6S)-5,6,7,8-tetrahydrofolate <-> homocysteine zwitterion + 5-methyltetrahydrofolate(2-) | intracellular | 2.1.1.13, 2.1.1.14 | Acin_2232 or Acin_1415 or Acin_2442 | -
5-Methyltetrahydropteroyltri-L-glutamate:L-homocysteine S-methyltransferase | homocysteine zwitterion + 5-methyltetrahydropteroyltri-L-glutamate(4-) <-> tetrahydropteroyltri-L-glutamate(4-) + L-methionine zwitterion | intracellular | 2.1.1.14 | Acin_2442 or Acin_1415 or Acin_2232 | -
R07396 | 4-methylthio-2-oxobutanoate + L-glutamate <-> 2-oxoglutarate + L-methionine zwitterion | intracellular | 2.6.1.2, 2.6.1.42, 2.6.1.5, 2.6.1.57, 2.6.1.6, 2.6.1.73 | Acin_0412 | -
L-cysteate:2-oxoglutarate aminotransferase | 2-oxoglutarate + L-cysteate(1-) <-> 3-sulfonatopyruvate(2-) + L-glutamate | intracellular | 2.6.1.1 | Acin_0414 or Acin_1200 | -
3-sulfino-L-alanine:2-oxoglutarate aminotransferase | 2-oxoglutarate + 3-sulfino-L-alanine <-> 3-sulfinyl-pyruvate + L-glutamate | intracellular | 2.6.1.-, 2.6.1.1 | Acin_0414 or Acin_1200 | -
L-Cysteine:2-oxoglutarate aminotransferase | 2-oxoglutarate + L-cysteine zwitterion <-> 3-mercaptopyruvate + L-glutamate | intracellular | 2.6.1.1, 2.6.1.3 | Acin_0414 or Acin_1200 | -
L-cysteine:2-oxoglutarate aminotransferase | 2-oxoglutarate + L-cysteine zwitterion <-> 3-mercaptopyruvate + glutamate(1-) | intracellular | 2.6.1.1 | Acin_0414 or Acin_1200 | -
ATP:L-methionine S-adenosyltransferase | H2O + ATP + L-methionine zwitterion <-> diphosphate(3-) + S-adenosyl-L-methionine + phosphate | intracellular | 2.5.1.6 | Acin_0346 | -
S-adenosyl-L-methionine carboxy-lyase [(5-deoxy-5-adenosyl)(3-aminopropyl)methylsulfonium-forming] | H(+) + S-adenosyl-L-methionine <-> CO(2) + S-adenosylmethioninaminium | intracellular | 4.1.1.50 | Acin_2016 | -
S-Adenosyl-L-methionine:DNA (cytosine-5-)-methyltransferase | H(+) + a DNA 5-methylcytosine + S-adenosyl-L-homocysteine <-> DNA-Cytosines + S-adenosyl-L-methionine | intracellular | 2.1.1.37 | Acin_1317 or Acin_1351 | -
S-Adenosyl-L-methionine:L-homocysteine S-methyltransferase | H(+) + S-adenosyl-L-homocysteine + L-methionine zwitterion <-> homocysteine zwitterion + S-adenosyl-L-methionine | intracellular | 2.1.1.-, 2.1.1.10 | Acin_1415 or Acin_2232 or Acin_2442 | -
S-(5-deoxy-D-ribos-5-yl)-L-homocysteine homocysteine-lyase [(4S)-4,5-dihydroxypentan-2,3-dione-forming] | homocysteine zwitterion + (S)-4,5-dihydroxypentane-2,3-dione <-> S-(5-deoxy-D-ribos-5-yl)-L-homocysteine zwitterion | intracellular | 4.4.1.21 | Acin_2058 | -
S-Adenosyl-L-homocysteine homocysteinylribohydrolase | adenine + S-(5-deoxy-D-ribos-5-yl)-L-homocysteine zwitterion <-> S-adenosyl-L-homocysteine + H2O | intracellular | 3.2.2.9 | Acin_0659 | -
O-acetyl-L-homoserine:hydrogen sulfide S-(3-amino-3-carboxypropyl)transferase | O-acetyl-L-homoserine zwitterion + hydrogen sulfide <-> homocysteine zwitterion + acetate | intracellular | 2.5.1.49, 4.2.99.10, 4.2.99.8 | Acin_2386 | -
O-acetyl-L-homoserine acetate-lyase (L-homocysteine forming) | H(+) + thioredoxin + trioxidosulfanidosulfate(1-) + O-acetyl-L-homoserine zwitterion <-> homocysteine zwitterion + thioredoxin disulfide + acetate + HSO(3)(-) | intracellular | 2.5.1.49 | Acin_2386 | -
Trimethylaminoacetate:L-homosysteine S-methyltransferase | homocysteine zwitterion + betaine <-> N,N-dimethylglycine zwitterion + L-methionine zwitterion | intracellular | 2.1.1.5 | Acin_1415 or Acin_2232 or Acin_2442 | -
L-Methionine:oxygen oxidoreductase (deaminating) | H2O + dioxygen + L-methionine zwitterion <-> NH4(+) + hydrogen peroxide + 4-methylthio-2-oxobutanoate | intracellular | 1.4.3.2 | Acin_0412 | -
L-Cystine L-Cysteine-lyase (deaminating) | H2O + L-cystine zwitterion <-> NH4(+) + pyruvate + 3-disulfanyl-L-alanine zwitterion | intracellular | 4.4.1.1, 4.4.1.8 | Acin_1544 or Acin_2049 | -
L-Cysteine hydrogen-sulfide-lyase (deaminating; pyruvate-forming) | H2O + L-cysteine zwitterion <-> H(+) + NH4(+) + pyruvate + hydrogen sulfide | intracellular | 4.1.99.1, 4.4.1.1, 4.4.1.8 | Acin_1544 or Acin_2049 | -
L-Serine hydro-lyase | 2-aminoacrylic acid + H2O <-> L-serine | intracellular | 4.3.1.17 | Acin_0543 or Acin_0544 | -

Genes: Acin_1130, Acin_1129, Acin_1162, Acin_0412, Acin_1150, Acin_0659, Acin_2016, Acin_2232, Acin_1415, Acin_2442, Acin_1544, Acin_2049, Acin_0346, Acin_1317, Acin_1351, Acin_2058, Acin_0543, Acin_0544, Acin_0414, Acin_1200, Acin_0505, Acin_2417, Acin_1815, Acin_2386